Folate biosynthesis in an organism or community that the file does not name
Subsystem of bin50.mdl (vicru93/Community-scale-metabolic-modelling-in-AD), a genome-scale metabolic model of an organism or community that the file does not name. It holds 10 reactions and 8 genes.
The model file names no subsystems; reactions are grouped by the subsystem or pathway that their identifiers have in BiGG, VMH, KEGG or MetaCyc, so a group may be only a fragment of its pathway.

reaction | equation | compartment | EC | gene rule | PMID
rxn02503_c0: ATP:2-amino-4-hydroxy-6-hydroxymethyl-7,8-dihydropteridine 6'-pyrophosphotransferase | ATP + 6-hydroxymethyl dihydropterin -> AMP + H+ + 2-Amino-4-hydroxy-6-hydroxymethyl-7-8-dihydropteridinediphosphate | cytosol | 2.7.6.3 | bin50.fa_assembly.RAST.CDS.837 and bin50.fa_assembly.RAST.CDS.837_mRNA | -
rxn02201_c0: 2-amino-4-hydroxy-6-hydroxymethyl-7,8-dihydropteridine-diphosphate:4-aminobenzoate 2-amino-4-hydroxydihydropteridine-6-methenyltransferase | ABEE + 2-Amino-4-hydroxy-6-hydroxymethyl-7-8-dihydropteridinediphosphate -> PPi + H+ + Dihydropteroate | cytosol | 2.5.1.15 | (bin50.fa_assembly.RAST.CDS.836 and bin50.fa_assembly.RAST.CDS.836_mRNA) or (bin50.fa_assembly.RAST.CDS.837 and bin50.fa_assembly.RAST.CDS.837_mRNA) | -
rxn02200_c0: 2-amino-4-hydroxy-6-hydroxymethyl-7,8-dihydropteridine:4-aminobenzoate 2-amino-4-hydroxydihydropteridine-6-methenyltransferase | ABEE + 6-hydroxymethyl dihydropterin <-> H2O + Dihydropteroate | cytosol | 2.5.1.15 | (bin50.fa_assembly.RAST.CDS.836 and bin50.fa_assembly.RAST.CDS.836_mRNA) or (bin50.fa_assembly.RAST.CDS.837 and bin50.fa_assembly.RAST.CDS.837_mRNA) | -
rxn01603_c0: 7,8-dihydropteroate:L-glutamate ligase (ADP-forming) | ATP + L-Glutamate + Dihydropteroate -> ADP + Phosphate + H+ + Dihydrofolate | cytosol | 6.3.2.17, 6.3.2.12 | bin50.fa_assembly.RAST.CDS.101 | -
rxn00302_c0: GTP 8,9-hydrolase | H2O + GTP -> Formamidopyrimidine nucleoside triphosphate | cytosol | 3.5.4.16 | bin50.fa_assembly.RAST.CDS.1863 | -
rxn03419_c0: formamidopyrimidine nucleoside triphosphate amidohydrolase | H2O + Formamidopyrimidine nucleoside triphosphate <-> Formate + H+ + 2,5-Diaminopyrimidine nucleoside triphosphate | cytosol | 3.5.4.16 | bin50.fa_assembly.RAST.CDS.1863 | -
rxn03421_c0: 2,5-Diaminopyrimidine nucleoside triphosphate mutase | 2,5-Diaminopyrimidine nucleoside triphosphate <-> 2,5-Diamino-6-(5'-triphosphoryl-3',4'-trihydroxy-2'-oxopentyl)- amino-4-oxopyrimidine | cytosol | 3.5.4.16 | bin50.fa_assembly.RAST.CDS.1863 | -
rxn03174_c0: 2-Amino-4-hydroxy-6-(erythro-1,2,3-trihydroxypropyl) dihydropteridine triphosphate hydrolase | 2,5-Diamino-6-(5'-triphosphoryl-3',4'-trihydroxy-2'-oxopentyl)- amino-4-oxopyrimidine -> H2O + 7,8-Dihydroneopterin 3'-triphosphate | cytosol | 3.5.4.16 | bin50.fa_assembly.RAST.CDS.1863 or bin50.fa_assembly.RAST.CDS.467 | -
rxn16806_c0: 7,8-dihydroneopterin 3'-triphosphate acetaldehyde-lyase (6-carboxy-5,6,7,8-tetrahydropterin and triphosphate-forming) | H2O + 7,8-Dihydroneopterin 3'-triphosphate <-> H+ + Acetaldehyde + Triphosphate + 2-amino-4-oxo-3,4,5,6,7,8-hexahydropteridine-6-carboxylate | cytosol | 4.1.2.50 | bin50.fa_assembly.RAST.CDS.1862 | -
rxn00689_c0: Tetrahydrofolate:L-glutamate gamma-ligase (ADP-forming) | ATP + L-Glutamate + Tetrahydrofolate -> ADP + Phosphate + H+ + THF-L-glutamate | cytosol | 6.3.2.17 | bin50.fa_assembly.RAST.CDS.101 | -